Betaproteobacteria_bacterium (AuReMe/HoloInteract): fatty acid beta-oxidation I
Organism: Betaproteobacteria bacterium
5 reactions and 8 genes.

- a 2,3,4-saturated fatty acid + coenzyme A + ATP -> a 2,3,4-saturated fatty acyl CoA + diphosphate + AMP in the cytosol. 2,3,4-saturated fatty acyl-CoA synthetase, encoded by IPN24_19420.
- a 2,3,4-saturated fatty acyl CoA + an oxidized electron-transfer flavoprotein + H+ -> a (2E)-2-enoyl-CoA + a reduced electron-transfer flavoprotein in the cytosol. acyl-CoA dehydrogenase, encoded by (IPN24_01095) or (IPN24_19405) or (IPN24_00325).
- a (2E)-2-enoyl-CoA + H2O -> a 2,3,4-saturated (3S)-3-hydroxyacyl-CoA in the cytosol. enoyl-CoA hydratase, encoded by (IPN24_15650) or (IPN24_00865).
- a 2,3,4-saturated (3S)-3-hydroxyacyl-CoA + NAD+ -> a 2,3,4-saturated 3-oxoacyl-CoA + NADH + H+ in the cytosol. 3-hydroxyacyl-CoA dehydrogenase, encoded by IPN24_15690.
- a 2,3,4-saturated 3-oxoacyl-CoA + coenzyme A -> a 2,3,4-saturated fatty acyl CoA + acetyl-CoA in the cytosol. acetyl-CoA C-acyltransferase, encoded by IPN24_19440.

Genes: IPN24_01095, IPN24_19405, IPN24_00325, IPN24_19420, IPN24_15650, IPN24_00865, IPN24_19440, IPN24_15690